Metabolic pathways - Aspergillus puulaauensis (part 5 of 10)
KEGG pathway apuu01100
Organism: Aspergillus puulaauensis (Eukaryotes > Fungi > Ascomycetes > Eurotiomycetes)
Projected from a reference pathway through KEGG orthologs, so not all of it need apply to this organism.

[Glucuronate pathway (uronate pathway) (module M00014, partly present)]
3) beta-D-Glucuronoside <=> D-Glucuronate. H2O + beta-D-Glucuronoside <=> D-Glucuronate + Alcohol (R01478, EC 3.2.1.31). Catalysed by beta-glucuronidase: APUU_10176S, APUU_40829A.
4) D-Glucuronate <=> L-Gulonate. L-Gulonate + NADP+ <=> D-Glucuronate + NADPH + H+ (R01481, EC 1.1.1.2). Catalysed by alcohol dehydrogenase (NADP+): APUU_21185A, APUU_30497A, APUU_30709A, APUU_51535A, APUU_60130A, APUU_60797A.
5) L-Gulonate <=> 3-Dehydro-L-gulonate. Reaction R02640. No gene is listed for this step.
6) 3-Dehydro-L-gulonate <=> L-Xylulose. 3-Dehydro-L-gulonate <=> L-Xylulose + CO2 (R01905, EC 4.1.1.34). Catalysed by dehydro-L-gulonate decarboxylase: APUU_60126S.
7) L-Xylulose <=> Xylitol. Xylitol + NADP+ <=> L-Xylulose + NADPH + H+ (R01904, EC 1.1.1.10). Catalysed by L-xylulose reductase: APUU_50065A, APUU_50471A; L-xylulose reductase: SOU1 (APUU_12355S).
8) Xylitol <=> D-Xylulose. Xylitol + NAD+ <=> D-Xylulose + NADH + H+ (R01896, EC 1.1.1.14, 1.1.1.9). Catalysed by L-iditol 2-dehydrogenase: APUU_11224S, APUU_60783A; D-xylulose reductase: APUU_31523S, APUU_40899A, APUU_50400S, APUU_60918S.
9) D-Xylulose <=> D-Xylulose 5-phosphate. ATP + D-Xylulose <=> ADP + D-Xylulose 5-phosphate (R01639, EC 2.7.1.17). Catalysed by xylulokinase: APUU_70357A.

[NAD biosynthesis, tryptophan => quinolinate => NAD (module M00912, partly present)]
1) L-Tryptophan <=> L-Formylkynurenine. L-Tryptophan + Oxygen <=> L-Formylkynurenine (R00678, EC 1.13.11.52). Catalysed by indoleamine 2,3-dioxygenase: APUU_21222A, APUU_30231S, APUU_31574S.
2) L-Formylkynurenine <=> L-Kynurenine. Reaction R01959. No gene is listed for this step.
3) L-Kynurenine <=> 3-Hydroxy-L-kynurenine. L-Kynurenine + Oxygen + NADPH + H+ <=> 3-Hydroxy-L-kynurenine + NADP+ + H2O (R01960, EC 1.14.13.9). Catalysed by kynurenine 3-monooxygenase: BNA4 (APUU_41353S).
4) 3-Hydroxy-L-kynurenine <=> 3-Hydroxyanthranilate. 3-Hydroxy-L-kynurenine + H2O <=> 3-Hydroxyanthranilate + L-Alanine (R02668, EC 3.7.1.3). Catalysed by kynureninase: BNA5_1 (APUU_10989A), BNA5_2 (APUU_21223S), BNA5_4 (APUU_30008A).
5) 3-Hydroxyanthranilate <=> 2-Amino-3-carboxymuconate semialdehyde. 3-Hydroxyanthranilate + Oxygen <=> 2-Amino-3-carboxymuconate semialdehyde (R02665, EC 1.13.11.6). Catalysed by 3-hydroxyanthranilate 3,4-dioxygenase: BNA1_1 (APUU_21749A).
6) 2-Amino-3-carboxymuconate semialdehyde <=> Quinolinate. Quinolinate + H2O <=> 2-Amino-3-carboxymuconate semialdehyde (R04293). Non-enzymatic.
7) Quinolinate <=> Nicotinate D-ribonucleotide. Nicotinate D-ribonucleotide + Diphosphate + CO2 <=> Quinolinate + 5-Phospho-alpha-D-ribose 1-diphosphate (R03348, EC 2.4.2.19). Catalysed by nicotinate-nucleotide pyrophosphorylase (carboxylating): APUU_31470A.
8) Nicotinate D-ribonucleotide <=> Deamino-NAD+. ATP + Nicotinate D-ribonucleotide <=> Diphosphate + Deamino-NAD+ (R03005, EC 2.7.7.1, 2.7.7.18). Catalysed by nicotinamide mononucleotide adenylyltransferase: APUU_21367S; nicotinamide-nucleotide adenylyltransferase: APUU_70627S.
9) Deamino-NAD+ <=> NAD+. ATP + Deamino-NAD+ + L-Glutamine + H2O <=> AMP + Diphosphate + NAD+ + L-Glutamate (R00257, EC 6.3.5.1). Catalysed by NAD+ synthase (glutamine-hydrolysing): QNS1 (APUU_60658S).

[Tryptophan metabolism, tryptophan => kynurenine => 2-aminomuconate (module M00038, partly present)]
1) L-Tryptophan <=> L-Formylkynurenine. Reaction R00678 (APUU_21222A, APUU_30231S, APUU_31574S), as in step 1 of module M00912.
2) L-Formylkynurenine <=> L-Kynurenine. Reaction R01959. No gene is listed for this step.
3) L-Kynurenine <=> 3-Hydroxy-L-kynurenine. Reaction R01960 (BNA4), as in step 3 of module M00912.
4) 3-Hydroxy-L-kynurenine <=> 3-Hydroxyanthranilate. Reaction R02668 (BNA5_1, BNA5_2, BNA5_4), as in step 4 of module M00912.
5) 3-Hydroxyanthranilate <=> 2-Amino-3-carboxymuconate semialdehyde. Reaction R02665 (BNA1_1), as in step 5 of module M00912.
6) 2-Amino-3-carboxymuconate semialdehyde <=> 2-Aminomuconate semialdehyde. 2-Amino-3-carboxymuconate semialdehyde <=> 2-Aminomuconate semialdehyde + CO2 (R04323, EC 4.1.1.45). Catalysed by aminocarboxymuconate-semialdehyde decarboxylase: APUU_30013S, APUU_51624S.
7) 2-Aminomuconate semialdehyde <=> 2-Aminomuconate. 2-Aminomuconate semialdehyde + NAD+ + H2O <=> 2-Aminomuconate + H+ + NADH (R03889, EC 1.2.1.32). Catalysed by aminomuconate-semialdehyde dehydrogenase: APUU_30014S, APUU_51625S.

[Siroheme biosynthesis, glutamyl-tRNA => siroheme (module M00846, partly present)]
1) L-Glutamyl-tRNA(Glu) <=> (S)-4-Amino-5-oxopentanoate. Reaction R04109. No gene is listed for this step.
2) (S)-4-Amino-5-oxopentanoate <=> 5-Aminolevulinate. Reaction R02272 (APUU_20168A), as in step 3 of module M00121.
3) 5-Aminolevulinate <=> Porphobilinogen. Reaction R00036 (HEM2), as in step 4 of module M00121.
4) Porphobilinogen <=> Hydroxymethylbilane. Reaction R00084 (HEM3_1, HEM3_2), as in step 5 of module M00121.
5) Hydroxymethylbilane <=> Uroporphyrinogen III. Reaction R03165. No gene is listed for this step.
6) Uroporphyrinogen III <=> Precorrin 2. 2 S-Adenosyl-L-methionine + Uroporphyrinogen III <=> 2 S-Adenosyl-L-homocysteine + Precorrin 2 (R03194, EC 2.1.1.107). Catalysed by uroporphyrin-III C-methyltransferase: APUU_31119S.
7) Precorrin 2 <=> Sirohydrochlorin. Precorrin 2 + NAD+ <=> Sirohydrochlorin + NADH + H+ (R03947, EC 1.3.1.76). Catalysed by precorrin-2 dehydrogenase / sirohydrochlorin ferrochelatase: MET8 (APUU_70240A).
8) Sirohydrochlorin <=> Siroheme. Siroheme + 2 H+ <=> Fe2+ + Sirohydrochlorin (R02864, EC 4.99.1.4). Catalysed by precorrin-2 dehydrogenase / sirohydrochlorin ferrochelatase: MET8.

[Heme biosynthesis, bacteria, glutamyl-tRNA => coproporphyrin III => heme (module M00926, partly present)]
1) L-Glutamyl-tRNA(Glu) <=> (S)-4-Amino-5-oxopentanoate. Reaction R04109. No gene is listed for this step.
2) (S)-4-Amino-5-oxopentanoate <=> 5-Aminolevulinate. Reaction R02272 (APUU_20168A), as in step 3 of module M00121.
3) 5-Aminolevulinate <=> Porphobilinogen. Reaction R00036 (HEM2), as in step 4 of module M00121.
4) Porphobilinogen <=> Hydroxymethylbilane. Reaction R00084 (HEM3_1, HEM3_2), as in step 5 of module M00121.
5) Hydroxymethylbilane <=> Uroporphyrinogen III. Reaction R03165. No gene is listed for this step.
6) Uroporphyrinogen III <=> Coproporphyrinogen III. Reaction R03197 (HEM12), as in step 7 of module M00121.
7) Coproporphyrinogen III <=> Coproporphyrin III. Coproporphyrinogen III + 3 Oxygen <=> Coproporphyrin III + 3 Hydrogen peroxide (R04178, EC 1.3.3.15). Catalysed by protoporphyrinogen/coproporphyrinogen III oxidase: HEM14.
8) Coproporphyrin III <=> Fe-coproporphyrin III. Fe-coproporphyrin III + 2 H+ <=> Coproporphyrin III + Fe2+ (R11329, EC 4.99.1.9). Catalysed by protoporphyrin/coproporphyrin ferrochelatase: HEM15.
9) Fe-coproporphyrin III <=> Heme. Reaction R11522. No gene is listed for this step.

[Riboflavin biosynthesis, fungi, GTP => riboflavin/FMN/FAD (module M00911, partly present)]
1) GTP <=> 2,5-Diamino-6-(5-phospho-D-ribosylamino)pyrimidin-4(3H)-one. GTP + 4 H2O <=> Formate + 2,5-Diamino-6-(5-phospho-D-ribosylamino)pyrimidin-4(3H)-one + 2 Orthophosphate (R00425, EC 3.5.4.25). Catalysed by GTP cyclohydrolase II: RIB1 (APUU_11357A).
2) 2,5-Diamino-6-(5-phospho-D-ribosylamino)pyrimidin-4(3H)-one => 2,5-Diamino-6-(5-phospho-D-ribitylamino)pyrimidin-4(3H)-one. 2,5-Diamino-6-(5-phospho-D-ribosylamino)pyrimidin-4(3H)-one + NADH + H+ <=> 2,5-Diamino-6-(5-phospho-D-ribitylamino)pyrimidin-4(3H)-one + NAD+ (R09375, EC 1.1.1.302). Catalysed by 2,5-diamino-6-(ribosylamino)-4(3H)-pyrimidinone 5'-phosphate reductase: RIB7_1 (APUU_10865S), RIB7_2 (APUU_80640A). Alternatively: 2,5-Diamino-6-(5-phospho-D-ribosylamino)pyrimidin-4(3H)-one + NADPH + H+ <=> 2,5-Diamino-6-(5-phospho-D-ribitylamino)pyrimidin-4(3H)-one + NADP+ (R09376, EC 1.1.1.302). Catalysed by 2,5-diamino-6-(ribosylamino)-4(3H)-pyrimidinone 5'-phosphate reductase: RIB7_1, RIB7_2.
3) 2,5-Diamino-6-(5-phospho-D-ribitylamino)pyrimidin-4(3H)-one <=> 5-Amino-6-(5'-phospho-D-ribitylamino)uracil. Reaction R09377. No gene is listed for this step.
4) 5-Amino-6-(5'-phospho-D-ribitylamino)uracil <=> 5-Amino-6-(1-D-ribitylamino)uracil. Reaction R07280. No gene is listed for this step.
5) New starting compound: D-Ribulose 5-phosphate <=> L-3,4-Dihydroxybutan-2-one 4-phosphate. D-Ribulose 5-phosphate <=> L-3,4-Dihydroxybutan-2-one 4-phosphate + Formate (R07281, EC 4.1.99.12). Catalysed by 3,4-dihydroxy 2-butanone 4-phosphate synthase: RIB3 (APUU_40834S).
6) 5-Amino-6-(1-D-ribitylamino)uracil + L-3,4-Dihydroxybutan-2-one 4-phosphate <=> 6,7-Dimethyl-8-(D-ribityl)lumazine. Reaction R04457. No gene is listed for this step.
7) 6,7-Dimethyl-8-(D-ribityl)lumazine <=> Riboflavin. 2 6,7-Dimethyl-8-(D-ribityl)lumazine <=> Riboflavin + 5-Amino-6-(1-D-ribitylamino)uracil (R00066, EC 2.5.1.9). Catalysed by riboflavin synthase: RIB5 (APUU_60476S).
8) Riboflavin <=> FMN. ATP + Riboflavin <=> ADP + FMN (R00549, EC 2.7.1.26). Catalysed by riboflavin kinase: FMN1 (APUU_80579A).
9) FMN <=> FAD. ATP + FMN <=> Diphosphate + FAD (R00161, EC 2.7.7.2). Catalysed by FAD synthetase: APUU_11494A.

[Pantothenate biosynthesis, valine/L-aspartate => pantothenate (module M00119, partly present)]
1) L-Valine <=> 3-Methyl-2-oxobutanoic acid. Reaction R01214 (APUU_10995S, APUU_11709S, APUU_20320S, BAT1), as in step 5 of module M00019.
2) 3-Methyl-2-oxobutanoic acid <=> 2-Dehydropantoate. 5,10-Methylenetetrahydrofolate + 3-Methyl-2-oxobutanoic acid + H2O <=> Tetrahydrofolate + 2-Dehydropantoate (R01226, EC 2.1.2.11). Catalysed by 3-methyl-2-oxobutanoate hydroxymethyltransferase: APUU_21331S.
3) 2-Dehydropantoate <=> (R)-Pantoate. (R)-Pantoate + NADP+ <=> 2-Dehydropantoate + NADPH + H+ (R02472, EC 1.1.1.169). Catalysed by 2-dehydropantoate 2-reductase: APUU_31142A, APUU_41405A, APUU_50938S, APUU_51477S, APUU_80518S.
4) New starting compound: L-Aspartate <=> beta-Alanine. L-Aspartate <=> beta-Alanine + CO2 (R00489, EC 4.1.1.15). Catalysed by glutamate decarboxylase: APUU_21613S, APUU_40796S, APUU_71251S.
5) (R)-Pantoate + beta-Alanine <=> Pantothenate. ATP + (R)-Pantoate + beta-Alanine <=> AMP + Diphosphate + Pantothenate (R02473, EC 6.3.2.1). Catalysed by pantoate--beta-alanine ligase: PAN6 (APUU_11939S).

[Purine degradation, xanthine => urea (module M00546, partly present)]
1) Xanthine <=> Urate. Reaction R02103 (APUU_31650S, APUU_40979S), as in step 7 of module M00958. Alternatively: Reaction R02107 (APUU_31650S, APUU_40979S), as in step 7 of module M00958.
2) Urate <=> 5-Hydroxyisourate. Urate + Oxygen + H2O <=> 5-Hydroxyisourate + Hydrogen peroxide (R02106, EC 1.7.3.3). Catalysed by urate oxidase: APUU_11005A.
3) 5-Hydroxyisourate <=> 5-Hydroxy-2-oxo-4-ureido-2,5-dihydro-1H-imidazole-5-carboxylate. 5-Hydroxyisourate + H2O <=> 5-Hydroxy-2-oxo-4-ureido-2,5-dihydro-1H-imidazole-5-carboxylate (R06601, EC 3.5.2.17). Catalysed by 5-hydroxyisourate hydrolase: APUU_30646A.
4) 5-Hydroxy-2-oxo-4-ureido-2,5-dihydro-1H-imidazole-5-carboxylate <=> (S)-Allantoin. Reaction R06604. No gene is listed for this step.
5) (S)-Allantoin <=> Allantoate. (S)-Allantoin + H2O <=> Allantoate (R02425, EC 3.5.2.5). Catalysed by allantoinase: APUU_50165A, APUU_70811A.
6) Allantoate <=> Urea. Reaction R02422. No gene is listed for this step.

[Pyrimidine deoxyribonucleotide biosynthesis, UDP => dTTP (module M00938, partly present)]
1) UDP <=> dUDP. Reaction R02018 (RNR1, RNR2), as in step 7 of module M00053.
2) dUDP <=> dUTP. Reaction R02331 (NDK1), as in step 8 of module M00053.
3) dUTP <=> dUMP. Reaction R02100. No gene is listed for this step.
4) dUMP <=> dTMP. dUMP + 5,10-Methylenetetrahydrofolate <=> Dihydrofolate + dTMP (R02101, EC 2.1.1.45). Catalysed by thymidylate synthase: TMP1 (APUU_80692S).
5) dTMP <=> dTDP. ATP + dTMP <=> ADP + dTDP (R02094, EC 2.7.4.9). Catalysed by dTMP kinase: CDC8 (APUU_60647S).
6) dTDP <=> dTTP. ATP + dTDP <=> ADP + dTTP (R02093, EC 2.7.4.6). Catalysed by nucleoside-diphosphate kinase: NDK1.

[Pantothenate biosynthesis, 2-oxoisovalerate/spermine => pantothenate (module M00913, partly present)]
1) 3-Methyl-2-oxobutanoic acid <=> 2-Dehydropantoate. Reaction R01226 (APUU_21331S), as in step 2 of module M00119.
2) 2-Dehydropantoate <=> (R)-Pantoate. Reaction R02472 (APUU_31142A, APUU_41405A, APUU_50938S, APUU_51477S, APUU_80518S), as in step 3 of module M00119.
3) New starting compound: Spermine <=> 3-Aminopropanal. Spermine + Oxygen + H2O <=> Spermidine + 3-Aminopropanal + Hydrogen peroxide (R09076, EC 1.5.3.16). Catalysed by polyamine oxidase: APUU_10597S, APUU_31321S.
4) 3-Aminopropanal <=> beta-Alanine. 3-Aminopropanal + NAD+ + H2O <=> beta-Alanine + NADH + H+ (R00904, EC 1.2.1.3). Catalysed by aldehyde dehydrogenase (NAD+): APUU_10019S, APUU_10053A, APUU_10092A, ALD5_1 (APUU_11535S), ALD5_2 (APUU_11858S), APUU_20357S, ALD2 (APUU_21430S), APUU_22065A, APUU_22106S, APUU_40070S, APUU_40293A, APUU_40778A, APUU_51560A, ALD5_3 (APUU_51616A), APUU_60752S, APUU_60809S, APUU_70151S, APUU_71229A, APUU_80261S, APUU_80449A, APUU_80490S, APUU_81066S.
5) (R)-Pantoate + beta-Alanine <=> Pantothenate. Reaction R02473 (PAN6), as in step 5 of module M00119.

[Coenzyme A biosynthesis, pantothenate => CoA (module M00120, partly present)]
1) Pantothenate <=> D-4'-Phosphopantothenate. ATP + Pantothenate <=> ADP + D-4'-Phosphopantothenate (R03018, EC 2.7.1.33). Catalysed by type II pantothenate kinase: APUU_31059S.
2) D-4'-Phosphopantothenate <=> (R)-4'-Phosphopantothenoyl-L-cysteine. ATP + D-4'-Phosphopantothenate + L-Cysteine <=> AMP + Diphosphate + (R)-4'-Phosphopantothenoyl-L-cysteine (R04230, EC 6.3.2.51). Catalysed by phosphopantothenate---cysteine ligase (ATP): APUU_31049S.
3) (R)-4'-Phosphopantothenoyl-L-cysteine <=> Pantetheine 4'-phosphate. (R)-4'-Phosphopantothenoyl-L-cysteine <=> Pantetheine 4'-phosphate + CO2 (R03269, EC 4.1.1.36). Catalysed by phosphopantothenoylcysteine decarboxylase: APUU_70471S.
4) Pantetheine 4'-phosphate <=> Dephospho-CoA. Reaction R03035. No gene is listed for this step.
5) Dephospho-CoA <=> CoA. ATP + Dephospho-CoA <=> ADP + CoA (R00130, EC 2.7.1.24). Catalysed by dephospho-CoA kinase: APUU_41513S.

[beta-Oxidation, peroxisome, VLCFA (module M00861, partly present)]
1) (6Z,9Z,12Z,15Z,18Z,21Z)-Tetracosahexaenoyl-CoA => (2E,6Z,9Z,12Z,15Z,18Z,21Z)-Tetracosaheptaenoyl-CoA. (6Z,9Z,12Z,15Z,18Z,21Z)-Tetracosahexaenoyl-CoA + Oxygen <=> (2E,6Z,9Z,12Z,15Z,18Z,21Z)-Tetracosaheptaenoyl-CoA + Hydrogen peroxide (R07934, EC 1.3.3.6). Catalysed by acyl-CoA oxidase: POX1.
2) (2E,6Z,9Z,12Z,15Z,18Z,21Z)-Tetracosaheptaenoyl-CoA => (3R,6Z,9Z,12Z,15Z,18Z,21Z)-3-Hydroxytetracosahexaenoyl-CoA. Reaction R07935. No gene is listed for this step.
3) (3R,6Z,9Z,12Z,15Z,18Z,21Z)-3-Hydroxytetracosahexaenoyl-CoA => (6Z,9Z,12Z,15Z,18Z,21Z)-3-Oxotetracosahexaenoyl-CoA. Reaction R07936. No gene is listed for this step.
4) (6Z,9Z,12Z,15Z,18Z,21Z)-3-Oxotetracosahexaenoyl-CoA => (4Z,7Z,10Z,13Z,16Z,19Z)-Docosahexaenoyl-CoA. (4Z,7Z,10Z,13Z,16Z,19Z)-Docosahexaenoyl-CoA + Acetyl-CoA <=> CoA + (6Z,9Z,12Z,15Z,18Z,21Z)-3-Oxotetracosahexaenoyl-CoA (R07937, EC 2.3.1.16, 2.3.1.176). Catalysed by acetyl-CoA acyltransferase 1: APUU_40343A, POT1, APUU_41078A; sterol carrier protein 2: APUU_21244S, APUU_70522A.
5) New starting compound: (6Z,9Z,12Z,15Z,18Z)-Tetracosapentaenoyl-CoA => (2E,6Z,9Z,12Z,15Z,18Z)-Tetracosahexaenoyl-CoA. (6Z,9Z,12Z,15Z,18Z)-Tetracosapentaenoyl-CoA + Oxygen <=> (2E,6Z,9Z,12Z,15Z,18Z)-Tetracosahexaenoyl-CoA + Hydrogen peroxide (R07950, EC 1.3.3.6). Catalysed by acyl-CoA oxidase: POX1.
6) (2E,6Z,9Z,12Z,15Z,18Z)-Tetracosahexaenoyl-CoA => (3R,6Z,9Z,12Z,15Z,18Z)-3-Hydroxytetracosapentaenoyl-CoA. Reaction R07951. No gene is listed for this step.
7) (3R,6Z,9Z,12Z,15Z,18Z)-3-Hydroxytetracosapentaenoyl-CoA => (6Z,9Z,12Z,15Z,18Z)-3-Oxotetracosapentaenoyl-CoA. Reaction R07952. No gene is listed for this step.
8) (6Z,9Z,12Z,15Z,18Z)-3-Oxotetracosapentaenoyl-CoA => (4Z,7Z,10Z,13Z,16Z)-Docosapentaenoyl-CoA. (4Z,7Z,10Z,13Z,16Z)-Docosapentaenoyl-CoA + Acetyl-CoA <=> CoA + (6Z,9Z,12Z,15Z,18Z)-3-Oxotetracosapentaenoyl-CoA (R07953, EC 2.3.1.16, 2.3.1.176). Catalysed by acetyl-CoA acyltransferase 1: APUU_40343A, POT1, APUU_41078A; sterol carrier protein 2: APUU_21244S, APUU_70522A.

[Molybdenum cofactor biosynthesis, GTP => molybdenum cofactor (module M00880, partly present)]
1) GTP <=> (8S)-3',8-Cyclo-7,8-dihydroguanosine 5'-triphosphate. GTP + S-Adenosyl-L-methionine + Reduced acceptor <=> (8S)-3',8-Cyclo-7,8-dihydroguanosine 5'-triphosphate + 5'-Deoxyadenosine + L-Methionine + Acceptor (R09394, EC 4.1.99.22). Catalysed by GTP 3',8-cyclase: APUU_50845S.
2) (8S)-3',8-Cyclo-7,8-dihydroguanosine 5'-triphosphate <=> Precursor Z. Reaction R11372. No gene is listed for this step.
3) Precursor Z <=> Molybdopterin. Precursor Z + 2 Thiocarboxy-[sulfur-carrier protein] <=> Molybdopterin + 2 Sulfur-carrier protein (R09395, EC 2.8.1.12). Catalysed by molybdopterin synthase catalytic subunit: MOCS2 (APUU_31038S).
4) Molybdopterin <=> Adenylated molybdopterin. ATP + Molybdopterin <=> Diphosphate + Adenylated molybdopterin (R09726, EC 2.7.7.75). Catalysed by gephyrin: APUU_40636A.
5) Adenylated molybdopterin <=> Molybdoenzyme molybdenum cofactor. Adenylated molybdopterin + Molybdate <=> Molybdoenzyme molybdenum cofactor + AMP + H2O (R09735, EC 2.10.1.1). Catalysed by molybdopterin molybdotransferase: APUU_22119S; gephyrin: APUU_40636A.

[Phenylalanine biosynthesis, chorismate => arogenate => phenylalanine (module M00910, partly present)]
1) Chorismate <=> Prephenate. Reaction R01715 (ARO7), as in step 1 of module M00024.
2) Prephenate <=> L-Arogenate. Oxaloacetate + L-Arogenate <=> L-Aspartate + Prephenate (R01731, EC 2.6.1.78). Catalysed by bifunctional aspartate aminotransferase and glutamate/aspartate-prephenate aminotransferase: APUU_20113A. Alternatively: L-Arogenate + 2-Oxoglutarate <=> Prephenate + L-Glutamate (R07276, EC 2.6.1.79). Catalysed by bifunctional aspartate aminotransferase and glutamate/aspartate-prephenate aminotransferase: APUU_20113A.
3) L-Arogenate <=> L-Phenylalanine. L-Arogenate <=> L-Phenylalanine + H2O + CO2 (R00691, EC 4.2.1.51). Catalysed by prephenate dehydratase: PHA2.

[Betaine degradation, bacteria, betaine => pyruvate (module M00975, partly present)]
1) Betaine <=> N,N-Dimethylglycine. Reaction R13016. No gene is listed for this step.
2) N,N-Dimethylglycine <=> Sarcosine. N,N-Dimethylglycine + Tetrahydrofolate + Oxygen <=> Sarcosine + 5,10-Methylenetetrahydrofolate + Hydrogen peroxide (R01564, EC 1.5.3.10). Catalysed by dimethylglycine oxidase: APUU_10234S.
3) Sarcosine <=> Glycine. Sarcosine + H2O + Oxygen <=> Glycine + Formaldehyde + Hydrogen peroxide (R00610, EC 1.5.3.1). Catalysed by sarcosine oxidase / L-pipecolate oxidase: APUU_11102A, APUU_21565S, APUU_21940A, APUU_30880A, APUU_31212S, APUU_40164S, APUU_60910A, APUU_70303A, APUU_70330S.
4) Glycine <=> L-Serine. Reaction R00945 (SHM1, SHM2), as in step 1 of module M00141.
5) L-Serine <=> Pyruvate. L-Serine <=> Pyruvate + Ammonia (R00220, EC 4.3.1.17, 4.3.1.19). Catalysed by threonine dehydratase: APUU_30210S, APUU_40561S, APUU_60164S; L-serine/L-threonine ammonia-lyase: APUU_40525S, APUU_60427A.

[Guanine ribonucleotide degradation, GMP => Urate (module M00959, partly present)]
1) GMP <=> Guanosine. Reaction R01227. No gene is listed for this step.
2) Guanosine <=> Guanine. Guanosine + Orthophosphate <=> Guanine + alpha-D-Ribose 1-phosphate (R02147, EC 2.4.2.1). Catalysed by purine-nucleoside phosphorylase: APUU_10798A.
3) Guanine <=> Xanthine. Guanine + H2O <=> Xanthine + Ammonia (R01676, EC 3.5.4.3). Catalysed by guanine deaminase: APUU_70034A, APUU_70110A.
4) Xanthine <=> Urate. Reaction R02103 (APUU_31650S, APUU_40979S), as in step 7 of module M00958. Alternatively: Reaction R02107 (APUU_31650S, APUU_40979S), as in step 7 of module M00958.

[Inositol phosphate metabolism, PI=> PIP2 => Ins(1,4,5)P3 => Ins(1,3,4,5)P4 (module M00130, partly present)]
1) 1-Phosphatidyl-D-myo-inositol <=> 1-Phosphatidyl-1D-myo-inositol 4-phosphate. ATP + 1-Phosphatidyl-D-myo-inositol <=> ADP + 1-Phosphatidyl-1D-myo-inositol 4-phosphate (R03361, EC 2.7.1.67). Catalysed by phosphatidylinositol 4-kinase A: STT4 (APUU_60529A).
2) 1-Phosphatidyl-1D-myo-inositol 4-phosphate <=> 1-Phosphatidyl-D-myo-inositol 4,5-bisphosphate. ATP + 1-Phosphatidyl-1D-myo-inositol 4-phosphate <=> ADP + 1-Phosphatidyl-D-myo-inositol 4,5-bisphosphate (R03469, EC 2.7.1.68). Catalysed by 1-phosphatidylinositol-4-phosphate 5-kinase: MSS4 (APUU_31175A).
3) 1-Phosphatidyl-D-myo-inositol 4,5-bisphosphate <=> D-myo-Inositol 1,4,5-trisphosphate. 1-Phosphatidyl-D-myo-inositol 4,5-bisphosphate + H2O <=> D-myo-Inositol 1,4,5-trisphosphate + 1,2-Diacyl-sn-glycerol (R03435, EC 3.1.4.11). Catalysed by phosphatidylinositol phospholipase C, delta: PLC1 (APUU_11362A).
4) D-myo-Inositol 1,4,5-trisphosphate <=> 1D-myo-Inositol 1,3,4,5-tetrakisphosphate. Reaction R03433. No gene is listed for this step.

[GPI-anchor remodeling (module M00983, partly present)]
1) C22970 <=> C22971. C22970 + H2O <=> C22971 + Hexadecanoic acid (R13398, EC 3.-.-.-). Catalysed by GPI inositol-deacylase: BST1 (APUU_70253A).
2) C22971 <=> C22963. C22971 + H2O <=> C22963 + Ethanolamine phosphate (R13399, EC 3.1.-.-). Catalysed by ethanolamine phosphate phosphodiesterase: APUU_21304S.
3) C22963 <=> C22964. C22963 + H2O <=> C22964 + Unsaturated fatty acid (R13394, EC 3.1.1.-). Catalysed by post-GPI attachment to proteins factor 3: APUU_60480A.
4) C22964 <=> C22965. Reaction R13396. No gene is listed for this step.

[GABA biosynthesis, eukaryotes, putrescine => GABA (module M00135, partly present)]
1) Putrescine <=> N-Acetylputrescine. Reaction R01156. No gene is listed for this step.
2) N-Acetylputrescine <=> N4-Acetylaminobutanal. N-Acetylputrescine + H2O + Oxygen <=> N4-Acetylaminobutanal + Ammonia + Hydrogen peroxide (R04025, EC 1.4.3.4). Catalysed by monoamine oxidase: APUU_10378S, APUU_20277S, APUU_30082A, APUU_30100A, APUU_31346A.
3) N4-Acetylaminobutanal <=> 4-Acetamidobutanoate. N4-Acetylaminobutanal + NAD+ + H2O <=> 4-Acetamidobutanoate + NADH + H+ (R05050, EC 1.2.1.3). Catalysed by aldehyde dehydrogenase (NAD+): APUU_10019S, APUU_10053A, APUU_10092A, ALD5_1, ALD5_2, APUU_20357S, ALD2, APUU_22065A, APUU_22106S, APUU_40070S, APUU_40293A, APUU_40778A, APUU_51560A, ALD5_3, APUU_60752S, APUU_60809S, APUU_70151S, APUU_71229A, APUU_80261S, APUU_80449A, APUU_80490S, APUU_81066S.
4) 4-Acetamidobutanoate <=> 4-Aminobutanoate. Reaction R01987. No gene is listed for this step.

[Catecholamine biosynthesis, tyrosine => dopamine => noradrenaline => adrenaline (module M00042, partly present)]
1) L-Tyrosine <=> 3,4-Dihydroxy-L-phenylalanine. L-Tyrosine + Oxygen <=> 3,4-Dihydroxy-L-phenylalanine + H2O (R00731, EC 1.14.18.1). Catalysed by tyrosinase: APUU_10110S, APUU_11902A, APUU_50273S, APUU_70009A, APUU_70291A.
2) 3,4-Dihydroxy-L-phenylalanine <=> Dopamine. 3,4-Dihydroxy-L-phenylalanine <=> Dopamine + CO2 (R02080, EC 4.1.1.28). Catalysed by aromatic-L-amino-acid/L-tryptophan decarboxylase: APUU_20727S.
3) Dopamine <=> L-Noradrenaline. Reaction R02535. No gene is listed for this step.
4) L-Noradrenaline <=> L-Adrenaline. Reaction R02533. No gene is listed for this step.

[Phosphatidylcholine (PC) biosynthesis, choline => PC (module M00090, partly present)]
1) Choline <=> Choline phosphate. ATP + Choline <=> ADP + Choline phosphate (R01021, EC 2.7.1.32). Catalysed by choline kinase: APUU_50114A, APUU_50866S.
2) Choline phosphate <=> CDP-choline. CTP + Choline phosphate <=> Diphosphate + CDP-choline (R01890, EC 2.7.7.15). Catalysed by choline-phosphate cytidylyltransferase: APUU_50350S.
3) CDP-choline <=> Phosphatidylcholine. Reaction R01321. No gene is listed for this step.

[Neurosporaxanthin biosynthesis, fungi, lycopene => neurosporaxanthin (module M01042, partly present)]
1) Lycopene <=> 3,4-Dehydrolycopene. Reaction R07518. No gene is listed for this step.
2) 3,4-Dehydrolycopene <=> Torulene. Reaction R10508. No gene is listed for this step.
3) Torulene <=> 4'-Apo-beta,psi-caroten-4'-al. Torulene + Oxygen <=> 4'-Apo-beta,psi-caroten-4'-al + 3-Methyl-2-butenal (R09782, EC 1.13.11.59). Catalysed by torulene dioxygenase: APUU_21415S, APUU_80923S.
4) 4'-Apo-beta,psi-caroten-4'-al <=> Neurosporaxanthin. 4'-Apo-beta,psi-caroten-4'-al + NAD+ + H2O <=> Neurosporaxanthin + NADH + H+ (R09783, EC 1.2.1.82). Catalysed by beta-apo-4'-carotenal oxygenase: APUU_41014A, APUU_60997S.

[Further reactions]
* (25R)-3alpha,7alpha,12alpha-Trihydroxy-5beta-cholestan-26-oyl-CoA <=> (25S)-3alpha,7alpha,12alpha-Trihydroxy-5beta-cholestan-26-oyl-CoA (R08734, EC 5.1.99.4). Catalysed by alpha-methylacyl-CoA racemase: APUU_30056A, CEFD2 (APUU_60613S).
* 3alpha,7alpha,12alpha-Trihydroxy-5beta-24-oxocholestanoyl-CoA <=> Choloyl-CoA. Propanoyl-CoA + Choloyl-CoA <=> CoA + 3alpha,7alpha,12alpha-Trihydroxy-5beta-24-oxocholestanoyl-CoA (R03719, EC 2.3.1.176). Catalysed by sterol carrier protein 2: APUU_21244S, APUU_70522A.
* (25R)-3alpha,7alpha-Dihydroxy-5beta-cholestanoyl-CoA <=> (25S)-3alpha,7alpha-Dihydroxy-5beta-cholestanoyl-CoA (R08739, EC 5.1.99.4). Catalysed by alpha-methylacyl-CoA racemase: APUU_30056A, CEFD2.
* 3alpha,7alpha-Dihydroxy-5beta-24-oxocholestanoyl-CoA <=> Chenodeoxycholoyl-CoA. Propanoyl-CoA + Chenodeoxycholoyl-CoA <=> CoA + 3alpha,7alpha-Dihydroxy-5beta-24-oxocholestanoyl-CoA (R04811, EC 2.3.1.176). Catalysed by sterol carrier protein 2: APUU_21244S, APUU_70522A.
* Cycloartenol <=> 24-Methylidenecycloartanol. Cycloartenol + S-Adenosyl-L-methionine <=> 24-Methylidenecycloartanol + S-Adenosyl-L-homocysteine (R07481, EC 2.1.1.41). Catalysed by sterol 24-C-methyltransferase: APUU_21581S, ERG6_1, ERG6_2.
* Obtusifoliol <=> 4alpha-Methyl-5alpha-ergosta-8,14,24(28)-trien-3beta-ol. Obtusifoliol + 3 [Reduced NADPH---hemoprotein reductase] + 3 Oxygen <=> 4alpha-Methyl-5alpha-ergosta-8,14,24(28)-trien-3beta-ol + Formate + 3 [Oxidized NADPH---hemoprotein reductase] + 4 H2O (R05731, EC 1.14.14.154). Catalysed by sterol 14alpha-demethylase: ERG11_1, ERG11_2.
* 4alpha-Methyl-5alpha-ergosta-8,14,24(28)-trien-3beta-ol <=> 4alpha-Methylfecosterol. 4alpha-Methyl-5alpha-ergosta-8,14,24(28)-trien-3beta-ol + NADPH + H+ <=> 4alpha-Methylfecosterol + NADP+ (R07483, EC 1.3.1.70). Catalysed by Delta14-sterol reductase: APUU_22173S, ERG24.
* 4alpha-Methylfecosterol <=> 24-Methylenelophenol (R07484, EC 5.3.3.5). Catalysed by cholestenol Delta-isomerase: APUU_21312A, APUU_50962A.
* Delta7-Avenasterol <=> 5-Dehydroavenasterol. Delta7-Avenasterol + 2 Ferrocytochrome b5 + Oxygen + 2 H+ <=> 5-Dehydroavenasterol + 2 Ferricytochrome b5 + 2 H2O (R07486, EC 1.14.19.20). Catalysed by Delta7-sterol 5-desaturase: ERG3_1, ERG3_2, APUU_60236S.
* 5-Dehydroavenasterol <=> Isofucosterol (R07487, EC 1.3.1.21). Catalysed by 7-dehydrocholesterol reductase: APUU_22197A, APUU_40100A.
* 5-Dehydroepisterol <=> 24-Methylenecholesterol (R07492, EC 1.3.1.21). Catalysed by 7-dehydrocholesterol reductase: APUU_22197A, APUU_40100A.
* 3-Oxopropanoate <=> 3-Hydroxypropanoate. 3-Hydroxypropanoate + NADP+ <=> 3-Oxopropanoate + NADPH + H+ (R09289, EC 1.1.1.-). Catalysed by 3-hydroxy acid dehydrogenase / malonic semialdehyde reductase: APUU_11411A, APUU_11964A, APUU_30779S, APUU_41449A.
* (3S)-Citramalyl-CoA <=> Acetyl-CoA + Pyruvate (R00237, EC 4.1.3.25). Catalysed by (S)-citramalyl-CoA lyase: APUU_60309A.
* OPC8-CoA <=> trans-2-Enoyl-OPC8-CoA. OPC8-CoA + FAD <=> trans-2-Enoyl-OPC8-CoA + FADH2 (R07888, EC 1.3.3.6). Catalysed by acyl-CoA oxidase: POX1.
* 3-Oxo-OPC8-CoA <=> OPC6-CoA. OPC6-CoA + Acetyl-CoA <=> CoA + 3-Oxo-OPC8-CoA (R07891, EC 2.3.1.16). Catalysed by acetyl-CoA acyltransferase 1: APUU_40343A, POT1, APUU_41078A.
* OPC6-CoA <=> trans-2-Enoyl-OPC6-CoA. OPC6-CoA + FAD <=> trans-2-Enoyl-OPC6-CoA + FADH2 (R07892, EC 1.3.3.6). Catalysed by acyl-CoA oxidase: POX1.
* 3-Oxo-OPC6-CoA <=> OPC4-CoA. OPC4-CoA + Acetyl-CoA <=> CoA + 3-Oxo-OPC6-CoA (R07895, EC 2.3.1.16). Catalysed by acetyl-CoA acyltransferase 1: APUU_40343A, POT1, APUU_41078A.
* OPC4-CoA <=> trans-2-Enoyl-OPC4-CoA. OPC4-CoA + FAD <=> trans-2-Enoyl-OPC4-CoA + FADH2 (R07896, EC 1.3.3.6). Catalysed by acyl-CoA oxidase: POX1.
* 3-Oxo-OPC4-CoA <=> (+)-7-Isojasmonic acid CoA. (+)-7-Isojasmonic acid CoA + Acetyl-CoA <=> CoA + 3-Oxo-OPC4-CoA (R07899, EC 2.3.1.16). Catalysed by acetyl-CoA acyltransferase 1: APUU_40343A, POT1, APUU_41078A.
* L-Phenylalanine <=> trans-Cinnamate. L-Phenylalanine <=> trans-Cinnamate + Ammonia (R00697, EC 4.3.1.24). Catalysed by phenylalanine ammonia-lyase: APUU_20319A.
* 4-Coumarate <=> p-Coumaroyl-CoA. ATP + 4-Coumarate + CoA <=> AMP + Diphosphate + p-Coumaroyl-CoA (R01616, EC 6.2.1.12). Catalysed by 4-coumarate--CoA ligase: APUU_11376A.
* Pyruvate <=> Oxaloacetate. ATP + Pyruvate + HCO3- <=> ADP + Orthophosphate + Oxaloacetate (R00344, EC 6.4.1.1). Catalysed by pyruvate carboxylase: APUU_70669S.
* Citrate <=> Acetyl-CoA. ATP + Citrate + CoA <=> ADP + Orthophosphate + Acetyl-CoA + Oxaloacetate (R00352, EC 2.3.3.8). Catalysed by ATP citrate (pro-S)-lyase: ACL2 (APUU_20841A), ACL1 (APUU_20842S).
* 2-Oxoglutarate <=> L-Glutamate. L-Glutamate + NADP+ + H2O <=> 2-Oxoglutarate + Ammonia + NADPH + H+ (R00248, EC 1.4.1.4). Catalysed by glutamate dehydrogenase (NADP+): APUU_70559A.
* D-Erythrose 4-phosphate + Glycerone phosphate <=> Sedoheptulose 1,7-bisphosphate. Sedoheptulose 1,7-bisphosphate <=> Glycerone phosphate + D-Erythrose 4-phosphate (R01829, EC 4.1.2.13). Catalysed by fructose-bisphosphate aldolase, class II: APUU_20676A, APUU_21189S, APUU_22160A, FBA1, APUU_60131A.
* trans-Anhydromevalonate 5-phosphate <=> Isopentenyl phosphate. trans-Anhydromevalonate 5-phosphate <=> Isopentenyl phosphate + CO2 (R12895, EC 4.1.1.126). Catalysed by flavin prenyltransferase: PAD1 (APUU_80778A).
* Dolichyl phosphate D-mannose + [Protein]-L-serine <=> (Man)1 (Ser/Thr)1. Dolichyl phosphate D-mannose + [Protein]-L-serine <=> Dolichyl phosphate + G13027 (R07620, EC 2.4.1.109). Catalysed by dolichyl-phosphate-mannose-protein mannosyltransferase: APUU_21764A, APUU_31136A, PMT2 (APUU_41198S).
* 5-Oxopentanoate <=> Glutarate. 5-Oxopentanoate + NAD+ + H2O <=> Glutarate + NADH + H+ (R02401, EC 1.2.1.20). Catalysed by succinate-semialdehyde dehydrogenase / glutarate-semialdehyde dehydrogenase: APUU_12084S, APUU_20276A, APUU_20345A, APUU_30078S, UGA2_1, APUU_41456S, UGA2_2, APUU_61094S, APUU_80457A.
* Glutaryl-CoA <=> Crotonoyl-CoA. Glutaryl-CoA + Electron-transferring flavoprotein <=> Crotonoyl-CoA + Reduced electron-transferring flavoprotein + CO2 (R02488, EC 1.3.8.6). Catalysed by glutaryl-CoA dehydrogenase: APUU_31179S.
* D-Glycerate <=> 2-Phospho-D-glycerate. D-Glycerate + ATP <=> 2-Phospho-D-glycerate + ADP (R08572, EC 2.7.1.165). Catalysed by glycerate 2-kinase: APUU_21610A.
* Malonyl-[acp] methyl ester <=> 3-Ketoglutaryl-[acp] methyl ester. Malonyl-[acp] methyl ester + Malonyl-[acyl-carrier protein] <=> 3-Ketoglutaryl-[acp] methyl ester + CO2 + Acyl-carrier protein (R10115, EC 2.3.1.179). Catalysed by 3-oxoacyl-[acyl-carrier-protein] synthase II: CEM1.
* 3-Ketoglutaryl-[acp] methyl ester <=> 3-Hydroxyglutaryl-[acp] methyl ester. 3-Ketoglutaryl-[acp] methyl ester + NADPH + H+ <=> 3-Hydroxyglutaryl-[acp] methyl ester + NADP+ (R10116, EC 1.1.1.100). Catalysed by 3-oxoacyl-[acyl-carrier protein] reductase: APUU_11225A, APUU_30066A, APUU_30925A, APUU_40901A, ARP2_2, APUU_51601A.
* Glutaryl-[acp] methyl ester <=> 3-Ketopimeloyl-[acp] methyl ester. Glutaryl-[acp] methyl ester + Malonyl-[acyl-carrier protein] <=> 3-Ketopimeloyl-[acp] methyl ester + CO2 + Acyl-carrier protein (R10119, EC 2.3.1.179). Catalysed by 3-oxoacyl-[acyl-carrier-protein] synthase II: CEM1.
* 3-Ketopimeloyl-[acp] methyl ester <=> 3-Hydroxypimeloyl-[acp] methyl ester. 3-Ketopimeloyl-[acp] methyl ester + NADPH + H+ <=> 3-Hydroxypimeloyl-[acp] methyl ester + NADP+ (R10120, EC 1.1.1.100). Catalysed by 3-oxoacyl-[acyl-carrier protein] reductase: APUU_11225A, APUU_30066A, APUU_30925A, APUU_40901A, ARP2_2, APUU_51601A.
* 4-Hydroxy-3-polyprenylbenzoate <=> 2-Polyprenylphenol. 2-Polyprenylphenol + CO2 <=> 4-Hydroxy-3-polyprenylbenzoate (R04985, EC 4.1.1.98). Catalysed by flavin prenyltransferase: PAD1.
* L-Aspartate 4-semialdehyde <=> (2S,4S)-4-Hydroxy-2,3,4,5-tetrahydrodipicolinate. L-Aspartate 4-semialdehyde + Pyruvate <=> (2S,4S)-4-Hydroxy-2,3,4,5-tetrahydrodipicolinate + H2O (R10147, EC 4.3.3.7). Catalysed by 4-hydroxy-tetrahydrodipicolinate synthase: APUU_80800S.
